Transport, ABC system in an organism or community that the file does not name
Subsystem of SRR9220123.asm1 (Gibbons-Lab/2021_microbiome_course_data), a genome-scale metabolic model of an organism or community that the file does not name. It holds 24 reactions and 29 genes.
The model file names no subsystems; reactions are grouped by the subsystem or pathway that their identifiers have in BiGG, VMH, KEGG or MetaCyc, so a group may be only a fragment of its pathway.

reaction | equation | compartment | EC | gene rule | PMID
4ABUTabcpp: GABA transport via ABC system  periplasm | 4-Aminobutanoate [periplasm] + ATP [cytosol] + H2O [cytosol] => 4-Aminobutanoate [cytosol] + ADP [cytosol] + H+ [cytosol] + Phosphate [cytosol] | several | - | k141_219_4 and k141_42_39 and k141_75_16 | -
ALAGLUabcpp: L Alaninylglutamate  LalaLglu  transport via ABC system  periplasm | L-alanine-L-glutamate [periplasm] + ATP [cytosol] + H2O [cytosol] => L-alanine-L-glutamate [cytosol] + ADP [cytosol] + H+ [cytosol] + Phosphate [cytosol] | several | - | k141_88_18 and k141_88_19 and k141_88_20 and k141_88_21 and k141_88_22 | -
ALAHISabcpp: L Alaninylhistidine  Ala His  transport via ABC system  periplasm | L alaninylhistidine [periplasm] + ATP [cytosol] + H2O [cytosol] => ADP [cytosol] + L alaninylhistidine [cytosol] + H+ [cytosol] + Phosphate [cytosol] | several | - | k141_88_18 and k141_88_19 and k141_88_20 and k141_88_21 and k141_88_22 | -
ALALEUabcpp: L Alaninylleucine  Ala Leu  transport via ABC system  periplasm | L alaninylleucine [periplasm] + ATP [cytosol] + H2O [cytosol] => ADP [cytosol] + L alaninylleucine [cytosol] + H+ [cytosol] + Phosphate [cytosol] | several | - | k141_88_18 and k141_88_19 and k141_88_20 and k141_88_21 and k141_88_22 | -
ALATHRabcpp: L Alaninylthreonine  Ala thr  transport via ABC system  periplasm | L alaninylthreonine [periplasm] + ATP [cytosol] + H2O [cytosol] => ADP [cytosol] + L alaninylthreonine [cytosol] + H+ [cytosol] + Phosphate [cytosol] | several | - | k141_88_18 and k141_88_19 and k141_88_20 and k141_88_21 and k141_88_22 | -
ALATRPabcpp: L Alaninyltryptophan  Ala Trp  transport via ABC system  periplasm | L alaninyltryptophan [periplasm] + ATP [cytosol] + H2O [cytosol] => ADP [cytosol] + L alaninyltryptophan [cytosol] + H+ [cytosol] + Phosphate [cytosol] | several | - | k141_88_18 and k141_88_19 and k141_88_20 and k141_88_21 and k141_88_22 | -
CARNabcpp: Carnosine transport via ABC system  periplasm | ATP [cytosol] + L-Carnosine [periplasm] + H2O [cytosol] => ADP [cytosol] + L-Carnosine [cytosol] + H+ [cytosol] + Phosphate [cytosol] | several | - | k141_88_18 and k141_88_19 and k141_88_20 and k141_88_21 and k141_88_22 | -
DLYSabcpp: D lysine transport via ABC system  periplasm | ATP [cytosol] + H2O [cytosol] + D-Lysine [periplasm] => ADP [cytosol] + H+ [cytosol] + D-Lysine [cytosol] + Phosphate [cytosol] | several | - | (k141_142_57 and k141_195_66 and k141_195_68 and k141_42_45) or (k141_195_66 and k141_195_68 and k141_195_69 and k141_195_70) or (k141_195_68 and k141_195_69 and k141_195_70 and k141_42_44) | -
DORNabcpp: D Ornithine transport via ABC system  periplasm | ATP [cytosol] + H2O [cytosol] + D-Ornithine [periplasm] => ADP [cytosol] + H+ [cytosol] + D-Ornithine [cytosol] + Phosphate [cytosol] | several | - | k141_195_68 and k141_195_69 and k141_195_70 and k141_42_44 | -
DVALabcpp: D valine transport via ABC system  periplasm | ATP [cytosol] + H2O [cytosol] + D Valine [periplasm] => ADP [cytosol] + H+ [cytosol] + Phosphate [cytosol] + D Valine [cytosol] | several | - | k141_228_24 and k141_228_27 and k141_228_28 and k141_228_29 and k141_228_30 | -
GLYGLNabcpp: L Glycinylglutamine  Gly Gln  transport via ABC system  periplasm | ATP [cytosol] + L glycinylglutamine [periplasm] + H2O [cytosol] => ADP [cytosol] + L glycinylglutamine [cytosol] + H+ [cytosol] + Phosphate [cytosol] | several | - | k141_88_18 and k141_88_19 and k141_88_20 and k141_88_21 and k141_88_22 | -
GLYGLUabcpp: L Glycinylglutamate  Gly Glu  transport via ABC system  periplasm | ATP [cytosol] + L glycinylglutamate [periplasm] + H2O [cytosol] => ADP [cytosol] + L glycinylglutamate [cytosol] + H+ [cytosol] + Phosphate [cytosol] | several | - | k141_88_18 and k141_88_19 and k141_88_20 and k141_88_21 and k141_88_22 | -
GLYGLYabcpp: L Glycinilglycine  Gly Gly  transport via ABC system  periplasm | ATP [cytosol] + Glycylglycine [periplasm] + H2O [cytosol] => ADP [cytosol] + Glycylglycine [cytosol] + H+ [cytosol] + Phosphate [cytosol] | several | - | k141_88_18 and k141_88_19 and k141_88_20 and k141_88_21 and k141_88_22 | -
GLYMETabcpp: L Glycinylmethionine  Gly Met  transport via ABC system  periplasm | ATP [cytosol] + L Glycinylmethionine [periplasm] + H2O [cytosol] => ADP [cytosol] + L Glycinylmethionine [cytosol] + H+ [cytosol] + Phosphate [cytosol] | several | - | k141_88_18 and k141_88_19 and k141_88_20 and k141_88_21 and k141_88_22 | -
GLYPHEabcpp: L Glycinilphenylalanin  Gly Phe  transport via ABC system  periplasm | ATP [cytosol] + Glycylphenylalanine [periplasm] + H2O [cytosol] => ADP [cytosol] + Glycylphenylalanine [cytosol] + H+ [cytosol] + Phosphate [cytosol] | several | - | k141_88_18 and k141_88_19 and k141_88_20 and k141_88_21 and k141_88_22 | -
GLYSERabcpp: L Glycinylserine  Gly Ser  transport via ABC system  periplasm | ATP [cytosol] + L glycinylserine [periplasm] + H2O [cytosol] => ADP [cytosol] + L glycinylserine [cytosol] + H+ [cytosol] + Phosphate [cytosol] | several | - | k141_88_18 and k141_88_19 and k141_88_20 and k141_88_21 and k141_88_22 | -
HISGLYabcpp: L Histidinylglycine  His Gly  transport via ABC system  periplasm | ATP [cytosol] + H2O [cytosol] + L histidinylglycine [periplasm] => ADP [cytosol] + H+ [cytosol] + L histidinylglycine [cytosol] + Phosphate [cytosol] | several | - | k141_88_18 and k141_88_19 and k141_88_20 and k141_88_21 and k141_88_22 | -
HISHISabcpp: L Histidinylhistidine  His His  transport via ABC system  periplasm | ATP [cytosol] + H2O [cytosol] + L histidinylhistidine [periplasm] => ADP [cytosol] + H+ [cytosol] + L histidinylhistidine [cytosol] + Phosphate [cytosol] | several | - | k141_88_18 and k141_88_19 and k141_88_20 and k141_88_21 and k141_88_22 | -
LEULEUabcpp: L leucylleucine  leuleu  transport via ABC system  periplasm | ATP [cytosol] + H2O [cytosol] + Leucylleucine [periplasm] => ADP [cytosol] + H+ [cytosol] + Leucylleucine [cytosol] + Phosphate [cytosol] | several | - | k141_88_18 and k141_88_19 and k141_88_20 and k141_88_21 and k141_88_22 | -
PACALtabcpp: Phenylacetaldehyde transport via ABC system  periplasm | ATP [cytosol] + H2O [cytosol] + Phenylacetaldehyde [periplasm] => ADP [cytosol] + H+ [cytosol] + Phenylacetaldehyde [cytosol] + Phosphate [cytosol] | several | - | k141_42_97 | -
PEAtabcpp: Phenyl ethylamine transport via ABC system  periplasm | ATP [cytosol] + H2O [cytosol] + Phenethylamine [periplasm] => ADP [cytosol] + H+ [cytosol] + Phenethylamine [cytosol] + Phosphate [cytosol] | several | - | k141_42_97 | -
SHEME2abcpp: Siroheme transport via ABC system  periplasm to cytosol | ATP [cytosol] + H2O [cytosol] + Siroheme [periplasm] => ADP [cytosol] + H+ [cytosol] + Phosphate [cytosol] + Siroheme [cytosol] | several | - | k141_182_86 and k141_182_88 | -
UREAabcpp: Urea transport via ABC system (periplasm) | ATP [cytosol] + H2O [cytosol] + Urea [periplasm] => ADP [cytosol] + H+ [cytosol] + Phosphate [cytosol] + Urea [cytosol] | several | - | k141_228_27 and k141_228_29 and k141_228_30 | -
pentso3abcpp: Pentanesulfonate transport via ABC system  periplasm | ATP [cytosol] + H2O [cytosol] + Pentanesulfonate [periplasm] => ADP [cytosol] + H+ [cytosol] + Pentanesulfonate [cytosol] + Phosphate [cytosol] | several | - | (k141_42_116 and k141_42_117 and k141_42_119) or (k141_59_125 and k141_59_126 and k141_59_127) | -

Genes: k141_219_4, k141_42_39, k141_75_16, k141_88_18, k141_88_19, k141_88_20, k141_88_21, k141_88_22, k141_142_57, k141_195_66, k141_195_68, k141_42_45, k141_195_69, k141_195_70, k141_42_44, k141_228_24, k141_228_27, k141_228_28, k141_228_29, k141_228_30, k141_42_97, k141_182_86, k141_182_88, k141_42_116, k141_42_117, k141_42_119, k141_59_125, k141_59_126, k141_59_127